Pantothenate and CoA biosynthesis - Lacticaseibacillus paracasei subsp. paracasei
KEGG pathway lpap00770
Organism: Lacticaseibacillus paracasei subsp. paracasei (Prokaryotes > Bacteria > Bacilli > Lacticaseibacillus)
Projected from a reference pathway through KEGG orthologs, so not all of it need apply to this organism.
Class: Metabolism > Metabolism of cofactors and vitamins

Coenzyme A biosynthesis, pantothenate => CoA (module M00120, complete in this genome)
1. Pantothenate => D-4'-Phosphopantothenate. ATP + Pantothenate <=> ADP + D-4'-Phosphopantothenate (R03018, EC 2.7.1.33). Catalysed by type I pantothenate kinase: LBPC_1916.
2. D-4'-Phosphopantothenate => (R)-4'-Phosphopantothenoyl-L-cysteine. CTP + D-4'-Phosphopantothenate + L-Cysteine <=> CMP + Diphosphate + (R)-4'-Phosphopantothenoyl-L-cysteine (R04231, EC 6.3.2.5). Catalysed by phosphopantothenoylcysteine decarboxylase / phosphopantothenate---cysteine ligase: LBPC_1551.
3. (R)-4'-Phosphopantothenoyl-L-cysteine => Pantetheine 4'-phosphate. (R)-4'-Phosphopantothenoyl-L-cysteine <=> Pantetheine 4'-phosphate + CO2 (R03269, EC 4.1.1.36). Catalysed by phosphopantothenoylcysteine decarboxylase / phosphopantothenate---cysteine ligase: LBPC_1551.
4. Pantetheine 4'-phosphate <=> Dephospho-CoA. ATP + Pantetheine 4'-phosphate <=> Diphosphate + Dephospho-CoA (R03035, EC 2.7.7.3). Catalysed by pantetheine-phosphate adenylyltransferase: LBPC_1250.
5. Dephospho-CoA => CoA. ATP + Dephospho-CoA <=> ADP + CoA (R00130, EC 2.7.1.24). Catalysed by dephospho-CoA kinase: LBPC_1628.

Further reactions
- 2-Dehydropantoate <=> (R)-Pantoate. (R)-Pantoate + NADP+ <=> 2-Dehydropantoate + NADPH + H+ (R02472, EC 1.1.1.169). Catalysed by 2-dehydropantoate 2-reductase: LBPC_1365.
- L-Valine <=> 3-Methyl-2-oxobutanoic acid. L-Valine + 2-Oxoglutarate <=> 3-Methyl-2-oxobutanoic acid + L-Glutamate (R01214, EC 2.6.1.42). Catalysed by branched-chain amino acid aminotransferase: LBPC_1980.
- CoA + Apo-[acyl-carrier protein] => Acyl-carrier protein + Adenosine 3',5'-bisphosphate. CoA + Apo-[acyl-carrier protein] <=> Adenosine 3',5'-bisphosphate + Acyl-carrier protein (R01625, EC 2.7.8.7). Catalysed by holo-[acyl-carrier protein] synthase: LBPC_2512.
- Pyruvate => (S)-2-Acetolactate. (S)-2-Acetolactate + CO2 <=> 2 Pyruvate (R00226, EC 2.2.1.6). Catalysed by acetolactate synthase I/II/III large subunit: LBPC_1800.
- Pantetheine => Pantetheine 4'-phosphate. ATP + Pantetheine <=> ADP + Pantetheine 4'-phosphate (R02971, EC 2.7.1.33). Catalysed by type I pantothenate kinase: LBPC_1916.
- N-((R)-Pantothenoyl)-L-cysteine => (R)-4'-Phosphopantothenoyl-L-cysteine. ATP + N-((R)-Pantothenoyl)-L-cysteine <=> ADP + (R)-4'-Phosphopantothenoyl-L-cysteine (R04391, EC 2.7.1.33). Catalysed by type I pantothenate kinase: LBPC_1916.

Modules complete in this genome
- Coenzyme A biosynthesis, pantothenate => CoA (M00120)
